ModelinRefCondition_sqdg181_9_c (bgoli/cbmpy-dev): Methionine Metabolism
Organism: an organism or community that the file does not name
5 reactions.
The model file names no subsystems; reactions are grouped by the subsystem or pathway that their identifiers have in BiGG, VMH, KEGG or MetaCyc, so a group may be only a fragment of its pathway.

1. homoserine O-trans-acetylase, EC 2.3.1.31
   Acetyl-CoA + L-Homoserine -> Coenzyme A + O Acetyl L homoserine  (cytosol)

2. adenosylhomocysteinase, EC 3.3.1.1
   H2O + S-Adenosyl-L-homocysteine -> Adenosine + L-Homocysteine  (cytosol)

3. methionine synthase irreversible, EC 2.1.1.13
   L-Homocysteine + 5-Methyltetrahydrofolate -> H+ + 5,6,7,8-Tetrahydrofolate + L-Methionine  (cytosol)

4. methionine adenosyltransferase, EC 2.5.1.6
   ATP + H2O + L-Methionine -> Diphosphate + Phosphate + S-Adenosyl-L-methionine  (cytosol)

5. cystathionine b-lyase, EC 4.4.1.8
   H2O + L-Cystathionine -> Pyruvate + L-Homocysteine + Ammonium  (cytosol)